blankName (saracardoso/Metabolic_Models): Transport reactions (part 21 of 21)
Organism: Homo sapiens
4034 reactions and 586 genes.

3920. Transport of Sphingomyelin (D18:1/20:0)
   Sm (D18:1/20:0), Sphingomyelin [cytosol] -> Sm (D18:1/20:0), Sphingomyelin [extracellular] Closed in the default model.

3921. Transport of Sphingomyelin (D18:1/20:0), Vescicular
   Sm (D18:1/20:0), Sphingomyelin [extracellular] -> Sm (D18:1/20:0), Sphingomyelin [cytosol]
   Evidence: PMID 11581500, 10856719 Closed in the default model.

3922. Transport of Sphingomyelin (D18:1/20:0), Active, EC 3.6.3.44
   ATP [cytosol] + H2O [cytosol] + Sm (D18:1/20:0), Sphingomyelin [cytosol] -> ADP [cytosol] + H+ [cytosol] + Pi [cytosol] + Sm (D18:1/20:0), Sphingomyelin [extracellular]
   Genes: ABCB1 or ABCC1 Closed in the default model.

3923. Transport of Sphingomyelin (D18:1/20:1)
   Sm (D18:1/20:1), Sphingomyelin [cytosol] -> Sm (D18:1/20:1), Sphingomyelin [extracellular] Closed in the default model.

3924. Transport of Sphingomyelin (D18:1/20:1), Vescicular
   Sm (D18:1/20:1), Sphingomyelin [extracellular] -> Sm (D18:1/20:1), Sphingomyelin [cytosol]
   Evidence: PMID 11581500, 10856719 Closed in the default model.

3925. Transport of Sphingomyelin (D18:1/20:1), Active, EC 3.6.3.44
   ATP [cytosol] + H2O [cytosol] + Sm (D18:1/20:1), Sphingomyelin [cytosol] -> ADP [cytosol] + H+ [cytosol] + Pi [cytosol] + Sm (D18:1/20:1), Sphingomyelin [extracellular]
   Genes: ABCB1 or ABCC1 Closed in the default model.

3926. Transport of Sphingomyelin (D18:1/21:0)
   Sm (D18:1/21:0), Sphingomyelin [cytosol] -> Sm (D18:1/21:0), Sphingomyelin [extracellular] Closed in the default model.

3927. Transport of Sphingomyelin (D18:1/21:0), Vescicular
   Sm (D18:1/21:0), Sphingomyelin [extracellular] -> Sm (D18:1/21:0), Sphingomyelin [cytosol]
   Evidence: PMID 11581500, 10856719 Closed in the default model.

3928. Transport of Sphingomyelin (D18:1/21:0), Active, EC 3.6.3.44
   ATP [cytosol] + H2O [cytosol] + Sm (D18:1/21:0), Sphingomyelin [cytosol] -> ADP [cytosol] + H+ [cytosol] + Pi [cytosol] + Sm (D18:1/21:0), Sphingomyelin [extracellular]
   Genes: ABCB1 or ABCC1 Closed in the default model.

3929. Transport of Sphingomyelin (D18:1/22:0)
   Sm (D18:1/22:0), Sphingomyelin [cytosol] -> Sm (D18:1/22:0), Sphingomyelin [extracellular] Closed in the default model.

3930. Transport of Sphingomyelin (D18:1/22:0), Vescicular Transport
   Sm (D18:1/22:0), Sphingomyelin [extracellular] -> Sm (D18:1/22:0), Sphingomyelin [cytosol]
   Evidence: PMID 11581500, 10856719 Closed in the default model.

3931. Transport of Sphingomyelin (D18:1/22:0), Active Transport, EC 3.6.3.44
   ATP [cytosol] + H2O [cytosol] + Sm (D18:1/22:0), Sphingomyelin [cytosol] -> ADP [cytosol] + H+ [cytosol] + Pi [cytosol] + Sm (D18:1/22:0), Sphingomyelin [extracellular]
   Genes: ABCB1 or ABCC1 Closed in the default model.

3932. Transport of Sphingomyelin (D18:1/22:1), EC 2.3.1.13
   Sm (D18:1/22:1), Sphingomyelin [cytosol] -> Sm (D18:1/22:1), Sphingomyelin [extracellular] Closed in the default model.

3933. Transport of Sphingomyelin (D18:1/22:1), Vescicular
   Sm (D18:1/22:1), Sphingomyelin [extracellular] -> Sm (D18:1/22:1), Sphingomyelin [cytosol]
   Evidence: PMID 11581500, 10856719 Closed in the default model.

3934. Transport of Sphingomyelin (D18:1/22:1), Active, EC 3.6.3.44
   ATP [cytosol] + H2O [cytosol] + Sm (D18:1/22:1), Sphingomyelin [cytosol] -> ADP [cytosol] + H+ [cytosol] + Pi [cytosol] + Sm (D18:1/22:1), Sphingomyelin [extracellular]
   Genes: ABCB1 or ABCC1 Closed in the default model.

3935. Transport of Sphingomyelin (D18:1/23:0)
   Sm (D18:1/23:0), Sphingomyelin [cytosol] -> Sm (D18:1/23:0), Sphingomyelin [extracellular] Closed in the default model.

3936. Transport of Sphingomyelin (D18:1/23:0), Vescicular
   Sm (D18:1/23:0), Sphingomyelin [extracellular] -> Sm (D18:1/23:0), Sphingomyelin [cytosol]
   Evidence: PMID 11581500, 10856719 Closed in the default model.

3937. Transport of Sphingomyelin (D18:1/23:0), Active, EC 3.6.3.44
   ATP [cytosol] + H2O [cytosol] + Sm (D18:1/23:0), Sphingomyelin [cytosol] -> ADP [cytosol] + H+ [cytosol] + Pi [cytosol] + Sm (D18:1/23:0), Sphingomyelin [extracellular]
   Genes: ABCB1 or ABCC1 Closed in the default model.

3938. Transport of Sphingomyelin (D18:0/24:0)
   Sm (D18:0/24:0), Sphingomyelin [cytosol] -> Sm (D18:0/24:0), Sphingomyelin [extracellular] Closed in the default model.

3939. Transport of Sphingomyelin (D18:0/24:0), Vescicular Transport
   Sm (D18:0/24:0), Sphingomyelin [extracellular] -> Sm (D18:0/24:0), Sphingomyelin [cytosol]
   Evidence: PMID 11581500, 10856719 Closed in the default model.

3940. Transport of Sphingomyelin (D18:0/24:0), Active Transport, EC 3.6.3.44
   ATP [cytosol] + H2O [cytosol] + Sm (D18:0/24:0), Sphingomyelin [cytosol] -> ADP [cytosol] + H+ [cytosol] + Pi [cytosol] + Sm (D18:0/24:0), Sphingomyelin [extracellular]
   Genes: ABCB1 or ABCC1 Closed in the default model.

3941. Transport of Sphingomyelin (D18:0/25:0)
   Sm (D18:0/25:0), Sphingomyelin [cytosol] -> Sm (D18:0/25:0), Sphingomyelin [extracellular] Closed in the default model.

3942. Transport of Sphingomyelin (D18:0/25:0), Vescicular Transport
   Sm (D18:0/25:0), Sphingomyelin [extracellular] -> Sm (D18:0/25:0), Sphingomyelin [cytosol]
   Evidence: PMID 11581500, 10856719 Closed in the default model.

3943. Transport of Sphingomyelin (D18:0/25:0), Active Transport, EC 3.6.3.44
   ATP [cytosol] + H2O [cytosol] + Sm (D18:0/25:0), Sphingomyelin [cytosol] -> ADP [cytosol] + H+ [cytosol] + Pi [cytosol] + Sm (D18:0/25:0), Sphingomyelin [extracellular]
   Genes: ABCB1 or ABCC1 Closed in the default model.

3944. Transport of 2-Hydroxy-Isocaproate, Extracellular, Uptake, EC 3.6.3.44
   2-Hydroxy-Isocaproate [extracellular] -> 2-Hydroxy-Isocaproate [cytosol] Closed in the default model.

3945. Transport of 2-Hydroxy-Isocaproate, Extracellular, Secretion
   2-Hydroxy-Isocaproate [cytosol] -> 2-Hydroxy-Isocaproate [extracellular] Closed in the default model.

3946. Facilitated Diffusion via Aquaporin into Extracellular Space, EC 3.6.3.44
   methylamine [cytosol] <-> methylamine [extracellular]
   Genes: AQP8
   Evidence: PMID 15948717

3947. Transport via Proton Antiport (Ammonium Transporter Rh Type C Or Type B) into Extracellular Space
   H+ [cytosol] + methylamine [extracellular] -> H+ [extracellular] + methylamine [cytosol]
   Genes: RHBG or RHCG Closed in the default model.

3948. Uptake via Octn2 Transporter into Extracellular Space
   Na+ [extracellular] + hexadecenoylcarnitine(9) [extracellular] -> hexadecenoylcarnitine(9) [cytosol] + Na+ [cytosol]
   Genes: SLC1A5 or SLC22A5
   Evidence: PMID 9685390, 11306651 Closed in the default model.

3949. Passive Diffusion into Extracellular Space
   hexadecenoylcarnitine(9) [cytosol] <-> hexadecenoylcarnitine(9) [extracellular]
   Evidence: PMID 26037250

3950. Transport As Vitamin D
   calcitriol [extracellular] -> calcitriol [cytosol]
   Genes: NPC1L1 or SCARB1 or CD36 Closed in the default model.

3951. Assumed Passive Diffusion into Extracellular Space
   calcitriol [cytosol] -> calcitriol [extracellular]

3952. Transport of Apo B, Extracellular
   apoB100 [cytosol] -> apoB100 [extracellular] Closed in the default model.

3953. Transport of Apo B, Extracellular
   apoB100 [extracellular] -> apoB100 [cytosol] Closed in the default model.

3954. Transport of Apo C1, Extracellular
   apoC1 [cytosol] -> apoC1 [extracellular] Closed in the default model.

3955. Transport of Apo C1, Extracellular
   apoC1 [extracellular] -> apoC1 [cytosol] Closed in the default model.

3956. Transport of Apo C2, Extracellular
   apoC2 [cytosol] -> apoC2 [extracellular] Closed in the default model.

3957. Transport of Apo C2, Extracellular
   apoC2 [extracellular] -> apoC2 [cytosol] Closed in the default model.

3958. Transport of Apo C3, Extracellular
   apoC3 [cytosol] -> apoC3 [extracellular] Closed in the default model.

3959. Transport of Apo C3, Extracellular
   apoC3 [extracellular] -> apoC3 [cytosol] Closed in the default model.

3960. Transport of Apo E, Extracellular
   apoE [cytosol] -> apoE [extracellular]

3961. Transport of Apo E, Extracellular
   apoE [extracellular] -> apoE [cytosol] Closed in the default model.

3962. 12-Dehydrocholic acid ABC bile acid transporter
   ATP [cytosol] + H2O [cytosol] + 12-Dehydrocholic acid; 12-Oxodeoxycholic acid; 12oxo-3alpha,7alpha-Dihydroxy-5beta-cholan-24-oic acid [cytosol] -> ADP [cytosol] + H+ [cytosol] + Pi [cytosol] + 12-Dehydrocholic acid; 12-Oxodeoxycholic acid; 12oxo-3alpha,7alpha-Dihydroxy-5beta-cholan-24-oic acid [extracellular]
   Genes: ABCC2 or ABCB11 or ABCC3 or ABCC4
   Evidence: PMID 25210150, 26579438, 23506869 Closed in the default model.

3963. 12-Dehydrocholic acid transport via bicarbonate countertransport
   HCO3- [cytosol] + 12-Dehydrocholic acid; 12-Oxodeoxycholic acid; 12oxo-3alpha,7alpha-Dihydroxy-5beta-cholan-24-oic acid [extracellular] -> HCO3- [extracellular] + 12-Dehydrocholic acid; 12-Oxodeoxycholic acid; 12oxo-3alpha,7alpha-Dihydroxy-5beta-cholan-24-oic acid [cytosol]
   Genes: SLCO1B3 or SLCO1B1 or SLC51A or SLC51B
   Evidence: PMID 25210150, 26579438 Closed in the default model.

3964. 12-Dehydrocholic acid transport via sodium cotransport
   2 Na+ [extracellular] + 12-Dehydrocholic acid; 12-Oxodeoxycholic acid; 12oxo-3alpha,7alpha-Dihydroxy-5beta-cholan-24-oic acid [extracellular] -> 2 Na+ [cytosol] + 12-Dehydrocholic acid; 12-Oxodeoxycholic acid; 12oxo-3alpha,7alpha-Dihydroxy-5beta-cholan-24-oic acid [cytosol]
   Genes: SLC10A1 or SLC10A2
   Evidence: PMID 25210150, 26579438 Closed in the default model.

3965. 3-Dehydrochenodeoxycholic acid ABC bile acid transporter
   ATP [cytosol] + H2O [cytosol] + 3-Dehydrochenodeoxychollyc acid; 7oxo-3alpha-hydroxy-5beta-cholan-24-oic acid [cytosol] -> ADP [cytosol] + H+ [cytosol] + Pi [cytosol] + 3-Dehydrochenodeoxychollyc acid; 7oxo-3alpha-hydroxy-5beta-cholan-24-oic acid [extracellular]
   Genes: ABCC2 or ABCB11 or ABCC3 or ABCC4
   Evidence: PMID 25210150, 26579438, 23506869 Closed in the default model.

3966. 3-Dehydrochenodeoxycholic acid transport via bicarbonate countertransport
   HCO3- [cytosol] + 3-Dehydrochenodeoxychollyc acid; 7oxo-3alpha-hydroxy-5beta-cholan-24-oic acid [extracellular] -> HCO3- [extracellular] + 3-Dehydrochenodeoxychollyc acid; 7oxo-3alpha-hydroxy-5beta-cholan-24-oic acid [cytosol]
   Genes: SLCO1B3 or SLCO1B1 or SLC51A or SLC51B
   Evidence: PMID 25210150, 26579438 Closed in the default model.

3967. 3-Dehydrochenodeoxycholic acid transport via sodium cotransport
   2 Na+ [extracellular] + 3-Dehydrochenodeoxychollyc acid; 7oxo-3alpha-hydroxy-5beta-cholan-24-oic acid [extracellular] -> 2 Na+ [cytosol] + 3-Dehydrochenodeoxychollyc acid; 7oxo-3alpha-hydroxy-5beta-cholan-24-oic acid [cytosol]
   Genes: SLC10A1 or SLC10A2
   Evidence: PMID 25210150, 26579438 Closed in the default model.

3968. 3-Dehydrocholic acid  ABC bile acid transporter
   ATP [cytosol] + H2O [cytosol] + 3-Dehydrocholic acid; 3oxo-7alpha,12alpha-Dihydroxy-5beta-cholan-24-oic acid [cytosol] -> ADP [cytosol] + H+ [cytosol] + Pi [cytosol] + 3-Dehydrocholic acid; 3oxo-7alpha,12alpha-Dihydroxy-5beta-cholan-24-oic acid [extracellular]
   Genes: ABCC2 or ABCB11 or ABCC3 or ABCC4
   Evidence: PMID 25210150, 26579438, 23506869 Closed in the default model.

3969. 3-Dehydrocholic acid  transport via bicarbonate countertransport
   HCO3- [cytosol] + 3-Dehydrocholic acid; 3oxo-7alpha,12alpha-Dihydroxy-5beta-cholan-24-oic acid [extracellular] -> HCO3- [extracellular] + 3-Dehydrocholic acid; 3oxo-7alpha,12alpha-Dihydroxy-5beta-cholan-24-oic acid [cytosol]
   Genes: SLCO1B3 or SLCO1B1 or SLC51A or SLC51B
   Evidence: PMID 25210150, 26579438 Closed in the default model.

3970. 3-Dehydrocholic acid  transport via sodium cotransport
   2 Na+ [extracellular] + 3-Dehydrocholic acid; 3oxo-7alpha,12alpha-Dihydroxy-5beta-cholan-24-oic acid [extracellular] -> 2 Na+ [cytosol] + 3-Dehydrocholic acid; 3oxo-7alpha,12alpha-Dihydroxy-5beta-cholan-24-oic acid [cytosol]
   Genes: SLC10A1 or SLC10A2
   Evidence: PMID 25210150, 26579438 Closed in the default model.

3971. 3-dehydro-deoxycholic acid ABC bile acid transporter
   ATP [cytosol] + H2O [cytosol] + 3-dehydro-Deoxycholate [cytosol] -> ADP [cytosol] + H+ [cytosol] + Pi [cytosol] + 3-dehydro-Deoxycholate [extracellular]
   Genes: ABCC2 or ABCB11 or ABCC3
   Evidence: PMID 25210150, 26579438 Closed in the default model.

3972. 3-dehydro-deoxycholic acid transport via bicarbonate countertransport
   HCO3- [cytosol] + 3-dehydro-Deoxycholate [extracellular] -> HCO3- [extracellular] + 3-dehydro-Deoxycholate [cytosol]
   Genes: SLCO1B3 or SLCO1B1 or SLC51A or SLC51B
   Evidence: PMID 25210150, 26579438 Closed in the default model.

3973. 3-dehydro-deoxycholic acid transport via sodium cotransport
   2 Na+ [extracellular] + 3-dehydro-Deoxycholate [extracellular] -> 2 Na+ [cytosol] + 3-dehydro-Deoxycholate [cytosol]
   Genes: SLC10A1 or SLC10A2
   Evidence: PMID 25210150, 26579438 Closed in the default model.

3974. 3-dehydro-lithocholic acid ABC bile acid transporter
   ATP [cytosol] + H2O [cytosol] + 3-dehydro-Lithocholate [cytosol] -> ADP [cytosol] + H+ [cytosol] + Pi [cytosol] + 3-dehydro-Lithocholate [extracellular]
   Genes: ABCC2 or ABCB11 or ABCC3
   Evidence: PMID 25210150, 26579438 Closed in the default model.

3975. 3-dehydro-lithocholic acid transport via bicarbonate countertransport
   HCO3- [cytosol] + 3-dehydro-Lithocholate [extracellular] -> HCO3- [extracellular] + 3-dehydro-Lithocholate [cytosol]
   Genes: SLCO1B3 or SLCO1B1 or SLC51A or SLC51B
   Evidence: PMID 25210150, 26579438 Closed in the default model.

3976. 3-dehydro-lithocholic acid transport via sodium cotransport
   2 Na+ [extracellular] + 3-dehydro-Lithocholate [extracellular] -> 2 Na+ [cytosol] + 3-dehydro-Lithocholate [cytosol]
   Genes: SLC10A1 or SLC10A2
   Evidence: PMID 25210150, 26579438 Closed in the default model.

3977. 7-Dehydrochenodeoxycholic acid ABC bile acid transporter
   ATP [cytosol] + H2O [cytosol] + 7-Dehydrochenodeoxycholic acid; 7oxo-3alpha-hydroxy-5beta-cholan-24-oic acid [cytosol] -> ADP [cytosol] + H+ [cytosol] + Pi [cytosol] + 7-Dehydrochenodeoxycholic acid; 7oxo-3alpha-hydroxy-5beta-cholan-24-oic acid [extracellular]
   Genes: ABCC2 or ABCB11 or ABCC3 or ABCC4
   Evidence: PMID 25210150, 26579438, 23506869 Closed in the default model.

3978. 7-Dehydrochenodeoxycholic acid transport via bicarbonate countertransport
   HCO3- [cytosol] + 7-Dehydrochenodeoxycholic acid; 7oxo-3alpha-hydroxy-5beta-cholan-24-oic acid [extracellular] -> HCO3- [extracellular] + 7-Dehydrochenodeoxycholic acid; 7oxo-3alpha-hydroxy-5beta-cholan-24-oic acid [cytosol]
   Genes: SLCO1B3 or SLCO1B1 or SLC51A or SLC51B
   Evidence: PMID 25210150, 26579438 Closed in the default model.

3979. 7-Dehydrochenodeoxycholic acid transport via sodium cotransport
   2 Na+ [extracellular] + 7-Dehydrochenodeoxycholic acid; 7oxo-3alpha-hydroxy-5beta-cholan-24-oic acid [extracellular] -> 2 Na+ [cytosol] + 7-Dehydrochenodeoxycholic acid; 7oxo-3alpha-hydroxy-5beta-cholan-24-oic acid [cytosol]
   Genes: SLC10A1 or SLC10A2
   Evidence: PMID 25210150, 26579438 Closed in the default model.

3980. 7-Dehydrocholic acid ABC bile acid transporter
   ATP [cytosol] + H2O [cytosol] + 7-Dehydrocholic acid; 7-Oxodeoxycholic acid; 7oxo-3alpha,12alpha-Dihydroxy-5beta-cholan-24-oic acid [cytosol] -> ADP [cytosol] + H+ [cytosol] + Pi [cytosol] + 7-Dehydrocholic acid; 7-Oxodeoxycholic acid; 7oxo-3alpha,12alpha-Dihydroxy-5beta-cholan-24-oic acid [extracellular]
   Genes: ABCC2 or ABCB11 or ABCC3 or ABCC4
   Evidence: PMID 25210150, 26579438, 23506869 Closed in the default model.

3981. 7-Dehydrocholic acid transport via bicarbonate countertransport
   HCO3- [cytosol] + 7-Dehydrocholic acid; 7-Oxodeoxycholic acid; 7oxo-3alpha,12alpha-Dihydroxy-5beta-cholan-24-oic acid [extracellular] -> HCO3- [extracellular] + 7-Dehydrocholic acid; 7-Oxodeoxycholic acid; 7oxo-3alpha,12alpha-Dihydroxy-5beta-cholan-24-oic acid [cytosol]
   Genes: SLCO1B3 or SLCO1B1 or SLC51A or SLC51B
   Evidence: PMID 25210150, 26579438 Closed in the default model.

3982. 7-Dehydrocholic acid transport via sodium cotransport
   2 Na+ [extracellular] + 7-Dehydrocholic acid; 7-Oxodeoxycholic acid; 7oxo-3alpha,12alpha-Dihydroxy-5beta-cholan-24-oic acid [extracellular] -> 2 Na+ [cytosol] + 7-Dehydrocholic acid; 7-Oxodeoxycholic acid; 7oxo-3alpha,12alpha-Dihydroxy-5beta-cholan-24-oic acid [cytosol]
   Genes: SLC10A1 or SLC10A2
   Evidence: PMID 25210150, 26579438 Closed in the default model.

3983. Cholic acid 3-sulfate ABC bile acid transporter
   ATP [cytosol] + H2O [cytosol] + Cholic acid 3-sulfate [cytosol] -> ADP [cytosol] + H+ [cytosol] + Pi [cytosol] + Cholic acid 3-sulfate [extracellular]
   Genes: ABCC2 or ABCC3 or ABCG2 or ABCC4
   Evidence: PMID 19131563, 25210150 Closed in the default model.

3984. Cholic acid 3-sulfate transport via bicarbonate countertransport
   HCO3- [cytosol] + Cholic acid 3-sulfate [extracellular] -> HCO3- [extracellular] + Cholic acid 3-sulfate [cytosol]
   Genes: SLCO1B3 or SLCO1B1
   Evidence: PMID 19131563 Closed in the default model.

3985. Coprostanol ABC bile acid transporter
   ATP [cytosol] + H2O [cytosol] + Coprostanol [cytosol] -> ADP [cytosol] + H+ [cytosol] + Pi [cytosol] + Coprostanol [extracellular]
   Genes: ABCC2 or ABCB11 or ABCC3 or ABCC4
   Evidence: PMID 25210150, 26579438, 23506869 Closed in the default model.

3986. Coprostanol transport via bicarbonate countertransport
   HCO3- [cytosol] + Coprostanol [extracellular] -> HCO3- [extracellular] + Coprostanol [cytosol]
   Genes: SLCO1B3 or SLCO1B1 or SLC51A or SLC51B
   Evidence: PMID 25210150, 26579438 Closed in the default model.

3987. Coprostanol transport via sodium cotransport
   2 Na+ [extracellular] + Coprostanol [extracellular] -> 2 Na+ [cytosol] + Coprostanol [cytosol]
   Genes: SLC10A1 or SLC10A2
   Evidence: PMID 25210150, 26579438 Closed in the default model.

3988. Deoxycholic acid 3-sulfate ABC bile acid transporter
   ATP [cytosol] + H2O [cytosol] + Deoxycholic acid 3-sulfate [cytosol] -> ADP [cytosol] + H+ [cytosol] + Pi [cytosol] + Deoxycholic acid 3-sulfate [extracellular]
   Genes: ABCC2 or ABCC3 or ABCG2 or ABCC4
   Evidence: PMID 19131563, 25210150 Closed in the default model.

3989. Deoxycholic acid 3-sulfate transport via bicarbonate countertransport
   HCO3- [cytosol] + Deoxycholic acid 3-sulfate [extracellular] -> HCO3- [extracellular] + Deoxycholic acid 3-sulfate [cytosol]
   Genes: SLCO1B3 or SLCO1B1
   Evidence: PMID 19131563 Closed in the default model.

3990. Glycocholic acid 3-sulfate ABC bile acid transporter
   ATP [cytosol] + H2O [cytosol] + Glycocholic acid 3-sulfate [cytosol] -> ADP [cytosol] + H+ [cytosol] + Pi [cytosol] + Glycocholic acid 3-sulfate [extracellular]
   Genes: ABCC2 or ABCC3 or ABCG2 or ABCC4
   Evidence: PMID 19131563, 25210150 Closed in the default model.

3991. Glycocholic acid 3-sulfate transport via bicarbonate countertransport
   HCO3- [cytosol] + Glycocholic acid 3-sulfate [extracellular] -> HCO3- [extracellular] + Glycocholic acid 3-sulfate [cytosol]
   Genes: SLCO1B3 or SLCO1B1
   Evidence: PMID 19131563 Closed in the default model.

3992. Glycochenodeoxycholic acid 3-sulfate ABC bile acid transporter
   ATP [cytosol] + H2O [cytosol] + Glycochenodeoxycholic acid 3-sulfate [cytosol] -> ADP [cytosol] + H+ [cytosol] + Pi [cytosol] + Glycochenodeoxycholic acid 3-sulfate [extracellular]
   Genes: ABCC2 or ABCC3 or ABCG2 or ABCC4
   Evidence: PMID 19131563, 25210150 Closed in the default model.

3993. Glycochenodeoxycholic acid 3-sulfate via bicarbonate countertransport
   HCO3- [cytosol] + Glycochenodeoxycholic acid 3-sulfate [extracellular] -> HCO3- [extracellular] + Glycochenodeoxycholic acid 3-sulfate [cytosol]
   Genes: SLCO1B3 or SLCO1B1
   Evidence: PMID 19131563 Closed in the default model.

3994. Glycodeoxycholic acid 3-sulfate ABC bile acid transporter
   ATP [cytosol] + H2O [cytosol] + Glycodeoxycholic acid 3-sulfate [cytosol] -> ADP [cytosol] + H+ [cytosol] + Pi [cytosol] + Glycodeoxycholic acid 3-sulfate [extracellular]
   Genes: ABCC2 or ABCC3 or ABCG2 or ABCC4
   Evidence: PMID 19131563, 25210150 Closed in the default model.

3995. Glycodeoxycholic acid 3-sulfate via bicarbonate countertransport
   HCO3- [cytosol] + Glycodeoxycholic acid 3-sulfate [extracellular] -> HCO3- [extracellular] + Glycodeoxycholic acid 3-sulfate [cytosol]
   Genes: SLCO1B3 or SLCO1B1
   Evidence: PMID 19131563 Closed in the default model.

3996. Glycoursodeoxycholic acid 3-sulfate ABC bile acid transporter
   ATP [cytosol] + H2O [cytosol] + Glycoursodeoxycholic acid 3-sulfate [cytosol] -> ADP [cytosol] + H+ [cytosol] + Pi [cytosol] + Glycoursodeoxycholic acid 3-sulfate [extracellular]
   Genes: ABCC2 or ABCC3 or ABCG2 or ABCC4
   Evidence: PMID 19131563, 25210150 Closed in the default model.

3997. Glycoursodeoxycholic acid 3-sulfate via bicarbonate countertransport
   HCO3- [cytosol] + Glycoursodeoxycholic acid 3-sulfate [extracellular] -> HCO3- [extracellular] + Glycoursodeoxycholic acid 3-sulfate [cytosol]
   Genes: SLCO1B3 or SLCO1B1
   Evidence: PMID 19131563 Closed in the default model.

3998. hyocholic acid ABC bile acid transporter
   ATP [cytosol] + H2O [cytosol] + Hyocholic acid; gamma-Muricholate [cytosol] -> ADP [cytosol] + H+ [cytosol] + Pi [cytosol] + Hyocholic acid; gamma-Muricholate [extracellular]
   Genes: ABCC2 or ABCB11 or ABCC3
   Evidence: PMID 25210150, 26579438 Closed in the default model.

3999. hyocholic acid transport via bicarbonate countertransport
   HCO3- [cytosol] + Hyocholic acid; gamma-Muricholate [extracellular] -> HCO3- [extracellular] + Hyocholic acid; gamma-Muricholate [cytosol]
   Genes: SLCO1B3 or SLCO1B1 or SLC51A or SLC51B
   Evidence: PMID 25210150, 26579438 Closed in the default model.

4000. Bile salt transport (hyocholic acid)
   Hyocholic acid; gamma-Muricholate [cytosol] -> Hyocholic acid; gamma-Muricholate [endoplasmic reticulum]
   Evidence: PMID 15975683 Closed in the default model.

4001. hyocholic acid transport via sodium cotransport
   2 Na+ [extracellular] + Hyocholic acid; gamma-Muricholate [extracellular] -> 2 Na+ [cytosol] + Hyocholic acid; gamma-Muricholate [cytosol]
   Genes: SLC10A1 or SLC10A2
   Evidence: PMID 25210150, 26579438 Closed in the default model.

4002. Isochenodeoxycholic acid ABC bile acid transporter
   ATP [cytosol] + H2O [cytosol] + Isochenodeoxycholic acid; 3beta,7alpha-Dihydroxy-5beta-cholanic acid [cytosol] -> ADP [cytosol] + H+ [cytosol] + Pi [cytosol] + Isochenodeoxycholic acid; 3beta,7alpha-Dihydroxy-5beta-cholanic acid [extracellular]
   Genes: ABCC2 or ABCB11 or ABCC3 or ABCC4
   Evidence: PMID 25210150, 26579438, 23506869 Closed in the default model.

4003. Isochenodeoxycholic acid transport via bicarbonate countertransport
   HCO3- [cytosol] + Isochenodeoxycholic acid; 3beta,7alpha-Dihydroxy-5beta-cholanic acid [extracellular] -> HCO3- [extracellular] + Isochenodeoxycholic acid; 3beta,7alpha-Dihydroxy-5beta-cholanic acid [cytosol]
   Genes: SLCO1B3 or SLCO1B1 or SLC51A or SLC51B
   Evidence: PMID 25210150, 26579438 Closed in the default model.

4004. Isochenodeoxycholic acid transport via sodium cotransport
   2 Na+ [extracellular] + Isochenodeoxycholic acid; 3beta,7alpha-Dihydroxy-5beta-cholanic acid [extracellular] -> 2 Na+ [cytosol] + Isochenodeoxycholic acid; 3beta,7alpha-Dihydroxy-5beta-cholanic acid [cytosol]
   Genes: SLC10A1 or SLC10A2
   Evidence: PMID 25210150, 26579438 Closed in the default model.

4005. Isocholic acid ABC bile acid transporter
   ATP [cytosol] + H2O [cytosol] + Isochenodeoxycholic acid; 3beta,7alpha,12alpha-Trihydroxy-5beta-cholanic acid [cytosol] -> ADP [cytosol] + H+ [cytosol] + Pi [cytosol] + Isochenodeoxycholic acid; 3beta,7alpha,12alpha-Trihydroxy-5beta-cholanic acid [extracellular]
   Genes: ABCC2 or ABCB11 or ABCC3 or ABCC4
   Evidence: PMID 25210150, 26579438, 23506869 Closed in the default model.

4006. Isocholic acid transport via bicarbonate countertransport
   HCO3- [cytosol] + Isochenodeoxycholic acid; 3beta,7alpha,12alpha-Trihydroxy-5beta-cholanic acid [extracellular] -> HCO3- [extracellular] + Isochenodeoxycholic acid; 3beta,7alpha,12alpha-Trihydroxy-5beta-cholanic acid [cytosol]
   Genes: SLCO1B3 or SLCO1B1 or SLC51A or SLC51B
   Evidence: PMID 25210150, 26579438 Closed in the default model.

4007. Isocholic acid transport via sodium cotransport
   2 Na+ [extracellular] + Isochenodeoxycholic acid; 3beta,7alpha,12alpha-Trihydroxy-5beta-cholanic acid [extracellular] -> 2 Na+ [cytosol] + Isochenodeoxycholic acid; 3beta,7alpha,12alpha-Trihydroxy-5beta-cholanic acid [cytosol]
   Genes: SLC10A1 or SLC10A2
   Evidence: PMID 25210150, 26579438 Closed in the default model.

4008. Lithocholic acid 3-sulfate ABC bile acid transporter
   ATP [cytosol] + H2O [cytosol] + Lithocholic acid 3-sulfate [cytosol] -> ADP [cytosol] + H+ [cytosol] + Pi [cytosol] + Lithocholic acid 3-sulfate [extracellular]
   Genes: ABCC2 or ABCC3 or ABCG2 or ABCC4
   Evidence: PMID 19131563, 25210150 Closed in the default model.

4009. Lithocholic acid 3-sulfate transport via bicarbonate countertransport
   HCO3- [cytosol] + Lithocholic acid 3-sulfate [extracellular] -> HCO3- [extracellular] + Lithocholic acid 3-sulfate [cytosol]
   Genes: SLCO1B3 or SLCO1B1
   Evidence: PMID 19131563 Closed in the default model.

4010. Taurocholic acid 3-sulfate ABC bile acid transporter
   ATP [cytosol] + H2O [cytosol] + Taurocholic acid 3-sulfate [cytosol] -> ADP [cytosol] + H+ [cytosol] + Pi [cytosol] + Taurocholic acid 3-sulfate [extracellular]
   Genes: ABCC2 or ABCC3 or ABCG2 or ABCC4
   Evidence: PMID 19131563, 25210150 Closed in the default model.

4011. Taurocholic acid 3-sulfate transport via bicarbonate countertransport
   HCO3- [cytosol] + Taurocholic acid 3-sulfate [extracellular] -> HCO3- [extracellular] + Taurocholic acid 3-sulfate [cytosol]
   Genes: SLCO1B3 or SLCO1B1
   Evidence: PMID 19131563 Closed in the default model.

4012. Taurochenodeoxycholic acid 3-sulfate ABC bile acid transporter
   ATP [cytosol] + H2O [cytosol] + Taurochenodeoxycholic acid 3-sulfate [cytosol] -> ADP [cytosol] + H+ [cytosol] + Pi [cytosol] + Taurochenodeoxycholic acid 3-sulfate [extracellular]
   Genes: ABCC2 or ABCC3 or ABCG2 or ABCC4
   Evidence: PMID 19131563, 25210150 Closed in the default model.

4013. Taurochenodeoxycholic acid 3-sulfate transport via bicarbonate countertransport
   HCO3- [cytosol] + Taurochenodeoxycholic acid 3-sulfate [extracellular] -> HCO3- [extracellular] + Taurochenodeoxycholic acid 3-sulfate [cytosol]
   Genes: SLCO1B3 or SLCO1B1
   Evidence: PMID 19131563 Closed in the default model.

4014. Taurodeoxycholic acid 3-sulfate ABC bile acid transporter
   ATP [cytosol] + H2O [cytosol] + Taurodeoxycholic acid 3-sulfate [cytosol] -> ADP [cytosol] + H+ [cytosol] + Pi [cytosol] + Taurodeoxycholic acid 3-sulfate [extracellular]
   Genes: ABCC2 or ABCC3 or ABCG2 or ABCC4
   Evidence: PMID 19131563, 25210150 Closed in the default model.

4015. Taurodeoxycholic acid 3-sulfate transport via bicarbonate countertransport
   HCO3- [cytosol] + Taurodeoxycholic acid 3-sulfate [extracellular] -> HCO3- [extracellular] + Taurodeoxycholic acid 3-sulfate [cytosol]
   Genes: SLCO1B3 or SLCO1B1
   Evidence: PMID 19131563 Closed in the default model.

4016. taurohyocholic acid ABC bile acid transporter
   ATP [cytosol] + H2O [cytosol] + Taurohyocholic acid; N-(3alpha,6alpha,7alpha-Trihydroxy-5beta-cholan-24-oyl)taurine [cytosol] -> ADP [cytosol] + H+ [cytosol] + Pi [cytosol] + Taurohyocholic acid; N-(3alpha,6alpha,7alpha-Trihydroxy-5beta-cholan-24-oyl)taurine [extracellular]
   Genes: ABCC2 or ABCB11 or ABCC3
   Evidence: PMID 25210150, 26579438 Closed in the default model.

4017. taurohyocholic acid transport via bicarbonate countertransport
   HCO3- [cytosol] + Taurohyocholic acid; N-(3alpha,6alpha,7alpha-Trihydroxy-5beta-cholan-24-oyl)taurine [extracellular] -> HCO3- [extracellular] + Taurohyocholic acid; N-(3alpha,6alpha,7alpha-Trihydroxy-5beta-cholan-24-oyl)taurine [cytosol]
   Genes: SLCO1B3 or SLCO1B1 or SLC51A or SLC51B
   Evidence: PMID 25210150, 26579438 Closed in the default model.

4018. taurohyocholic acid transport via sodium cotransport
   2 Na+ [extracellular] + Taurohyocholic acid; N-(3alpha,6alpha,7alpha-Trihydroxy-5beta-cholan-24-oyl)taurine [extracellular] -> 2 Na+ [cytosol] + Taurohyocholic acid; N-(3alpha,6alpha,7alpha-Trihydroxy-5beta-cholan-24-oyl)taurine [cytosol]
   Genes: SLC10A1 or SLC10A2
   Evidence: PMID 25210150, 26579438 Closed in the default model.

4019. Tauroursodeoxycholic acid 3-sulfate ABC bile acid transporter
   ATP [cytosol] + H2O [cytosol] + Tauroursodeoxycholic acid 3-sulfate [cytosol] -> ADP [cytosol] + H+ [cytosol] + Pi [cytosol] + Tauroursodeoxycholic acid 3-sulfate [extracellular]
   Genes: ABCC2 or ABCC3 or ABCG2 or ABCC4
   Evidence: PMID 19131563, 25210150 Closed in the default model.

4020. Tauroursodeoxycholic acid 3-sulfate transport via bicarbonate countertransport
   HCO3- [cytosol] + Tauroursodeoxycholic acid 3-sulfate [extracellular] -> HCO3- [extracellular] + Tauroursodeoxycholic acid 3-sulfate [cytosol]
   Genes: SLCO1B3 or SLCO1B1
   Evidence: PMID 19131563 Closed in the default model.

4021. Ursocholic acid ABC bile acid transporter
   ATP [cytosol] + H2O [cytosol] + Ursocholic acid; 3alpha,7beta,12alpha-Trihydroxy-5beta-cholan-24-oic acid; 3alpha,7beta,12alpha-Trihydroxy-5beta-cholanic acid; 7beta-Hydroxyisocholic acid; 7-Epicholic acid [cytosol] -> ADP [cytosol] + H+ [cytosol] + Pi [cytosol] + Ursocholic acid; 3alpha,7beta,12alpha-Trihydroxy-5beta-cholan-24-oic acid; 3alpha,7beta,12alpha-Trihydroxy-5beta-cholanic acid; 7beta-Hydroxyisocholic acid; 7-Epicholic acid [extracellular]
   Genes: ABCC2 or ABCB11 or ABCC3 or ABCC4
   Evidence: PMID 25210150, 26579438, 23506869 Closed in the default model.

4022. Ursocholic acid transport via bicarbonate countertransport
   HCO3- [cytosol] + Ursocholic acid; 3alpha,7beta,12alpha-Trihydroxy-5beta-cholan-24-oic acid; 3alpha,7beta,12alpha-Trihydroxy-5beta-cholanic acid; 7beta-Hydroxyisocholic acid; 7-Epicholic acid [extracellular] -> HCO3- [extracellular] + Ursocholic acid; 3alpha,7beta,12alpha-Trihydroxy-5beta-cholan-24-oic acid; 3alpha,7beta,12alpha-Trihydroxy-5beta-cholanic acid; 7beta-Hydroxyisocholic acid; 7-Epicholic acid [cytosol]
   Genes: SLCO1B3 or SLCO1B1 or SLC51A or SLC51B
   Evidence: PMID 25210150, 26579438 Closed in the default model.

4023. Ursocholic acid transport via sodium cotransport
   2 Na+ [extracellular] + Ursocholic acid; 3alpha,7beta,12alpha-Trihydroxy-5beta-cholan-24-oic acid; 3alpha,7beta,12alpha-Trihydroxy-5beta-cholanic acid; 7beta-Hydroxyisocholic acid; 7-Epicholic acid [extracellular] -> 2 Na+ [cytosol] + Ursocholic acid; 3alpha,7beta,12alpha-Trihydroxy-5beta-cholan-24-oic acid; 3alpha,7beta,12alpha-Trihydroxy-5beta-cholanic acid; 7beta-Hydroxyisocholic acid; 7-Epicholic acid [cytosol]
   Genes: SLC10A1 or SLC10A2
   Evidence: PMID 25210150, 26579438 Closed in the default model.

4024. Ursodeoxycholic acid 3-sulfate ABC bile acid transporter
   ATP [cytosol] + H2O [cytosol] + Ursodeoxycholic acid 3-sulfate [cytosol] -> ADP [cytosol] + H+ [cytosol] + Pi [cytosol] + Ursodeoxycholic acid 3-sulfate [extracellular]
   Genes: ABCC2 or ABCC3 or ABCG2 or ABCC4
   Evidence: PMID 19131563, 25210150

4025. Ursodeoxycholic acid 3-sulfate transport via bicarbonate countertransport
   HCO3- [cytosol] + Ursodeoxycholic acid 3-sulfate [extracellular] -> HCO3- [extracellular] + Ursodeoxycholic acid 3-sulfate [cytosol]
   Genes: SLCO1B3 or SLCO1B1
   Evidence: PMID 19131563 Closed in the default model.

4026. MAR10082
   ATP [cytosol] + H2O [cytosol] + omega-muricholic acid [cytosol] -> ADP [cytosol] + H+ [cytosol] + Pi [cytosol] + omega-muricholic acid [extracellular]
   Genes: ABCB11 or ABCC3
   Evidence: PMID 17404808, 19498215 Closed in the default model.

4027. MAR10118
   2 Na+ [extracellular] + omega-muricholic acid [extracellular] -> 2 Na+ [cytosol] + omega-muricholic acid [cytosol]
   Genes: SLC10A1
   Evidence: PMID 17404808, 19498215 Closed in the default model.

4028. MAR10103
   ATP [cytosol] + H2O [cytosol] + hyocholic acid [cytosol] -> ADP [cytosol] + H+ [cytosol] + Pi [cytosol] + hyocholic acid [extracellular]
   Genes: ABCB11 or ABCC3
   Evidence: PMID 17404808, 19498215 Closed in the default model.

4029. MAR10119
   2 Na+ [extracellular] + hyocholic acid [extracellular] -> 2 Na+ [cytosol] + hyocholic acid [cytosol]
   Genes: SLC10A1
   Evidence: PMID 17404808, 19498215 Closed in the default model.

4030. MAR10110
   ATP [cytosol] + H2O [cytosol] + dehydrocholic acid [cytosol] -> ADP [cytosol] + H+ [cytosol] + Pi [cytosol] + dehydrocholic acid [extracellular]
   Genes: ABCB11 or ABCC3
   Evidence: PMID 17404808, 19498215 Closed in the default model.

4031. MAR10120
   2 Na+ [extracellular] + dehydrocholic acid [extracellular] -> 2 Na+ [cytosol] + dehydrocholic acid [cytosol]
   Genes: SLC10A1
   Evidence: PMID 17404808, 19498215 Closed in the default model.

4032. MAR10125
   ATP [cytosol] + H2O [cytosol] + tauro-hyodeoxycholic acid [cytosol] -> ADP [cytosol] + H+ [cytosol] + Pi [cytosol] + tauro-hyodeoxycholic acid [extracellular]
   Genes: ABCB11 or ABCC3
   Evidence: PMID 17404808, 19498215 Closed in the default model.

4033. MAR10127
   2 Na+ [extracellular] + tauro-hyodeoxycholic acid [extracellular] -> 2 Na+ [cytosol] + tauro-hyodeoxycholic acid [cytosol]
   Genes: SLC10A1
   Evidence: PMID 17404808, 19498215 Closed in the default model.

Boundary reactions, extracellular, both ways: lathosterol.